A KEGG organism pathway
Organism: Providencia hangzhouensis (Prokaryotes > Bacteria > Enterobacteria > Providencia) (part 6 of 8)
Derived from the reference map by orthology, which does not show that the pathway is active here.

[Further reactions]
Ubiquinone + NADH + H+ => Ubiquinol + NAD+. Ubiquinone + NADH + H+ + 4 H+ <=> Ubiquinol + NAD+ + 4 H+ (R11945, EC 7.1.1.2). Catalysed by NADH-quinone oxidoreductase subunit A: PZ638_08180; NADH-quinone oxidoreductase subunit B: PZ638_08185; NADH-quinone oxidoreductase subunit E: nuoE (PZ638_08195); NADH-quinone oxidoreductase subunit F: nuoF (PZ638_08200); NADH-quinone oxidoreductase subunit G: nuoG (PZ638_08205); NADH-quinone oxidoreductase subunit H: nuoH (PZ638_08210); NADH-quinone oxidoreductase subunit I: nuoI (PZ638_08215); NADH-quinone oxidoreductase subunit J: nuoJ (PZ638_08220); NADH-quinone oxidoreductase subunit K: nuoK (PZ638_08225); NADH-quinone oxidoreductase subunit L: nuoL (PZ638_08230); NADH-quinone oxidoreductase subunit M: nuoM (PZ638_08235); NADH-quinone oxidoreductase subunit N: nuoN (PZ638_08240); NADH-quinone oxidoreductase subunit C/D: nuoC (PZ638_08190).
D-Ribose 5-phosphate <=> 5-Phospho-alpha-D-ribose 1-diphosphate. ATP + D-Ribose 5-phosphate <=> AMP + 5-Phospho-alpha-D-ribose 1-diphosphate (R01049, EC 2.7.6.1). Catalysed by ribose-phosphate pyrophosphokinase: prs (PZ638_11735).
2-Oxoadipate <=> Glutaryl-CoA. 2-Oxoadipate + CoA + NAD+ <=> Glutaryl-CoA + CO2 + NADH + H+ (R01933, EC 1.2.1.-). Catalysed by dihydrolipoyl dehydrogenase: lpdA; 2-oxoglutarate dehydrogenase E2 component (dihydrolipoamide succinyltransferase): odhB.
Malonyl-[acyl-carrier protein] + Hexadecanoyl-[acp] <=> 3-Oxostearoyl-[acp]. Hexadecanoyl-[acp] + Malonyl-[acyl-carrier protein] <=> 3-Oxostearoyl-[acp] + Acyl-carrier protein + CO2 (R07762, EC 2.3.1.179, 2.3.1.41). Catalysed by 3-oxoacyl-[acyl-carrier-protein] synthase I: fabB, PZ638_13845; 3-oxoacyl-[acyl-carrier-protein] synthase II: fabF, PZ638_18300.
3-Oxostearoyl-[acp] <=> (3R)-3-Hydroxyoctadecanoyl-[acyl-carrier protein]. 3-Oxostearoyl-[acp] + NADPH + H+ <=> (3R)-3-Hydroxyoctadecanoyl-[acyl-carrier protein] + NADP+ (R07763, EC 1.1.1.100). Catalysed by 3-oxoacyl-[acyl-carrier protein] reductase: fabG, PZ638_18285.
(3R)-3-Hydroxyoctadecanoyl-[acyl-carrier protein] <=> (2E)-Octadecenoyl-[acp]. (3R)-3-Hydroxyoctadecanoyl-[acyl-carrier protein] <=> (2E)-Octadecenoyl-[acp] + H2O (R07764, EC 2.3.1.-, 4.2.1.-). Catalysed by 3-hydroxyacyl-[acyl-carrier-protein] dehydratase: fabZ.
Octanoic acid <=> [Lipoyl-carrier protein E2]-N6-octanoyl-L-lysine. ATP + Octanoic acid + Lipoyl-carrier protein E2 <=> [Lipoyl-carrier protein E2]-N6-octanoyl-L-lysine + AMP + Diphosphate (R12429, EC 6.3.1.20). Catalysed by lipoate---protein ligase: PZ638_12415.
Retinol <=> Retinal. Retinol + NAD+ <=> Retinal + NADH + H+ (R02124, EC 1.1.1.1). Catalysed by S-(hydroxymethyl)glutathione dehydrogenase / alcohol dehydrogenase: PZ638_06550.
CoA <=> Acyl-carrier protein. CoA + Apo-[acyl-carrier protein] <=> Adenosine 3',5'-bisphosphate + Acyl-carrier protein (R01625, EC 2.7.8.7). Catalysed by holo-[acyl-carrier protein] synthase: acpS (PZ638_07300).
Acyl-carrier protein <=> Pantetheine 4'-phosphate. Acyl-carrier protein + H2O <=> Pantetheine 4'-phosphate + Apo-[acyl-carrier protein] (R01623, EC 3.1.4.14). Catalysed by acyl carrier protein phosphodiesterase: PZ638_03420.
Pantetheine 4'-phosphate <=> Dephospho-CoA. Dephospho-CoA + H2O <=> Pantetheine 4'-phosphate + AMP (R03036, EC 3.6.1.9). Catalysed by nucleoside triphosphate diphosphatase: mazG (PZ638_05120).
Acetoacetyl-CoA <=> (S)-3-Hydroxybutanoyl-CoA. (S)-3-Hydroxybutanoyl-CoA + NADP+ <=> Acetoacetyl-CoA + NADPH + H+ (R01976, EC 1.1.1.157). Catalysed by 3-hydroxybutyryl-CoA dehydrogenase: PZ638_00865.
(S)-3-Hydroxybutanoyl-CoA <=> (R)-3-Hydroxybutanoyl-CoA (R03276, EC 5.1.2.3). Catalysed by 3-hydroxyacyl-CoA dehydrogenase / enoyl-CoA hydratase / 3-hydroxybutyryl-CoA epimerase: fadJ; 3-hydroxyacyl-CoA dehydrogenase / enoyl-CoA hydratase / 3-hydroxybutyryl-CoA epimerase / enoyl-CoA isomerase: fadB.
Crotonoyl-CoA <=> Butanoyl-CoA. Butanoyl-CoA + NAD+ <=> Crotonoyl-CoA + NADH + H+ (R01171, EC 1.3.1.44). Catalysed by enoyl-[acyl-carrier protein] reductase / trans-2-enoyl-CoA reductase (NAD+): PZ638_12880.
Propanoyl-CoA <=> Propanoyl phosphate. Propanoyl-CoA + Orthophosphate <=> Propanoyl phosphate + CoA (R00921, EC 2.3.1.8). Catalysed by phosphate acetyltransferase: pta; putative phosphotransacetylase: PZ638_17650.
Propanoyl-CoA <=> 2-Methylacetoacetyl-CoA. Propanoyl-CoA + Acetyl-CoA <=> CoA + 2-Methylacetoacetyl-CoA (R00927, EC 2.3.1.16). Catalysed by acetyl-CoA acyltransferase: fadA, fadI.
Fumarate <=> L-Aspartate. L-Aspartate <=> Fumarate + Ammonia (R00490, EC 4.3.1.1). Catalysed by aspartate ammonia-lyase: aspA (PZ638_17460).
L-Glutamate <=> L-Glutamine. L-Glutamine + H2O <=> L-Glutamate + Ammonia (R00256, EC 3.5.1.2, 6.3.5.5). Catalysed by glutaminase: glsB (PZ638_04225); carbamoyl-phosphate synthase large subunit: carB; carbamoyl-phosphate synthase small subunit: carA.
L-Glutamate <=> D-Glutamate (R00260, EC 5.1.1.3). Catalysed by glutamate racemase: murI (PZ638_20015).
2-Oxoglutarate <=> L-Glutamate. 2 L-Glutamate + NADP+ <=> L-Glutamine + 2-Oxoglutarate + NADPH + H+ (R00114, EC 1.4.1.13). Catalysed by glutamate synthase (NADPH) small chain: PZ638_16880.
L-Glutamate <=> (S)-1-Pyrroline-5-carboxylate. (S)-1-Pyrroline-5-carboxylate + NAD+ + 2 H2O <=> L-Glutamate + NADH + H+ (R00707, EC 1.2.1.88). Catalysed by RHH-type transcriptional regulator, proline utilization regulon repressor / proline dehydrogenase / delta 1-pyrroline-5-carboxylate dehydrogenase: putA.
Glyoxylate <=> Glycolate. Glycolate + NADP+ <=> Glyoxylate + NADPH + H+ (R00465, EC 1.1.1.79). Catalysed by glyoxylate/hydroxypyruvate/2-ketogluconate reductase: PZ638_17960; glyoxylate/hydroxypyruvate reductase: ghrA.
(4R)-4-Hydroxy-2-oxoglutarate <=> L-erythro-4-Hydroxyglutamate. L-erythro-4-Hydroxyglutamate + 2-Oxoglutarate <=> (4R)-4-Hydroxy-2-oxoglutarate + L-Glutamate (R05052, EC 2.6.1.1). Catalysed by aspartate aminotransferase: PZ638_14190.
L-erythro-4-Hydroxyglutamate <=> L-1-Pyrroline-3-hydroxy-5-carboxylate. L-1-Pyrroline-3-hydroxy-5-carboxylate + NAD+ + 2 H2O <=> L-erythro-4-Hydroxyglutamate + NADH + H+ (R04444, EC 1.2.1.88). Catalysed by RHH-type transcriptional regulator, proline utilization regulon repressor / proline dehydrogenase / delta 1-pyrroline-5-carboxylate dehydrogenase: putA.
L-erythro-4-Hydroxyglutamate <=> L-1-Pyrroline-3-hydroxy-5-carboxylate. L-1-Pyrroline-3-hydroxy-5-carboxylate + NADP+ + 2 H2O <=> L-erythro-4-Hydroxyglutamate + NADPH + H+ (R04445, EC 1.2.1.88). Catalysed by RHH-type transcriptional regulator, proline utilization regulon repressor / proline dehydrogenase / delta 1-pyrroline-5-carboxylate dehydrogenase: putA.
L-erythro-4-Hydroxyglutamate <=> L-4-Hydroxyglutamate semialdehyde. L-erythro-4-Hydroxyglutamate + NADH + H+ <=> L-4-Hydroxyglutamate semialdehyde + NAD+ + H2O (R05051, EC 1.2.1.88). Catalysed by RHH-type transcriptional regulator, proline utilization regulon repressor / proline dehydrogenase / delta 1-pyrroline-5-carboxylate dehydrogenase: putA.
(4R)-4-Hydroxy-2-oxoglutarate <=> L-erythro-4-Hydroxyglutamate. D-Aspartate + (4R)-4-Hydroxy-2-oxoglutarate <=> Oxaloacetate + L-erythro-4-Hydroxyglutamate (R05053, EC 2.6.1.21). Catalysed by D-alanine transaminase: PZ638_08440.
Pyridoxine <=> Pyridoxine phosphate. ATP + Pyridoxine <=> ADP + Pyridoxine phosphate (R01909, EC 2.7.1.35). Catalysed by pyridoxine kinase: pdxK (PZ638_11440), pdxY (PZ638_12215).
Pyridoxine <=> Pyridoxine phosphate. Pyridoxine + Orthophosphate <=> Pyridoxine phosphate + H2O (R01911, EC 3.1.3.74). Catalysed by sugar-phosphatase / pyridoxal phosphatase: yigL (PZ638_19395).
Glycine <=> L-2-Amino-3-oxobutanoic acid. Acetyl-CoA + Glycine <=> CoA + L-2-Amino-3-oxobutanoic acid (R00371, EC 2.3.1.29). Catalysed by glycine C-acetyltransferase: PZ638_20430.
Glycine <=> L-Threonine. L-Threonine <=> Glycine + Acetaldehyde (R00751, EC 4.1.2.48). Catalysed by threonine aldolase: PZ638_10630.
L-Threonine <=> L-2-Amino-3-oxobutanoic acid. L-Threonine + NAD+ <=> L-2-Amino-3-oxobutanoic acid + NADH + H+ (R01465, EC 1.1.1.103). Catalysed by threonine 3-dehydrogenase: tdh (PZ638_20425).
Ammonia <=> Hydroxylamine. Ammonia + NAD+ + H2O <=> Hydroxylamine + NADH + H+ (R00143, EC 1.7.99.1). Catalysed by hydroxylamine reductase: hcp (PZ638_05935).
Ammonia <=> Carbamoyl phosphate. ATP + Ammonia + HCO3- <=> ADP + Carbamoyl phosphate + H2O (R00150, EC 2.7.2.2). Catalysed by carbamate kinase: PZ638_00785.
alpha-Aminopropiononitrile <=> Alanine. alpha-Aminopropiononitrile + 2 H2O <=> Alanine + Ammonia (R03542, EC 3.5.5.1). Catalysed by nitrilase: PZ638_02320.
gamma-Amino-gamma-cyanobutanoate <=> Glutamate. gamma-Amino-gamma-cyanobutanoate + 2 H2O <=> Glutamate + Ammonia (R01887, EC 3.5.5.1). Catalysed by nitrilase: PZ638_02320.
L-Aspartate <=> D-Aspartate (R00491, EC 5.1.1.13). Catalysed by aspartate racemase: PZ638_04165.
Acetate <=> Acetyl adenylate. ATP + Acetate <=> Diphosphate + Acetyl adenylate (R00316, EC 6.2.1.1). Catalysed by acetyl-CoA synthetase: acs.
Acetyl adenylate <=> Acetyl-CoA. Acetyl adenylate + CoA <=> AMP + Acetyl-CoA (R00236, EC 6.2.1.1). Catalysed by acetyl-CoA synthetase: acs.
Acetaldehyde <=> Phosphonoacetaldehyde. Phosphonoacetaldehyde + H2O <=> Acetaldehyde + Orthophosphate (R00747, EC 3.11.1.1). Catalysed by phosphonoacetaldehyde hydrolase: PZ638_18860.
alpha-D-Ribose 1,2-cyclic phosphate 5-phosphate <=> D-Ribose 1,5-bisphosphate. alpha-D-Ribose 1,2-cyclic phosphate 5-phosphate + H2O <=> D-Ribose 1,5-bisphosphate (R10205, EC 3.1.4.55). Catalysed by phosphoribosyl 1,2-cyclic phosphate phosphodiesterase: PZ638_04185.
(S)-Lactate <=> Lactoyl-CoA. Lactoyl-CoA + Propanoate <=> (S)-Lactate + Propanoyl-CoA (R01449, EC 2.8.3.1). Catalysed by propionate CoA-transferase: PZ638_18205.
Acetyl phosphate <=> Acetate. Acetyl phosphate + H2O <=> Acetate + Orthophosphate (R00317, EC 3.6.1.7). Catalysed by acylphosphatase: PZ638_14060.
Pyruvate <=> Acetyl-CoA. Pyruvate + CoA + NAD+ <=> Acetyl-CoA + CO2 + NADH + H+ (R00209, EC 1.2.1.104). Catalysed by pyruvate dehydrogenase E1 component: aceE (PZ638_06210); dihydrolipoyl dehydrogenase: lpdA; pyruvate dehydrogenase E2 component (dihydrolipoyllysine-residue acetyltransferase): aceF (PZ638_06215).
Pyruvate <=> Acetyl-CoA. Acetyl-CoA + Formate <=> CoA + Pyruvate (R00212, EC 2.3.1.54). Catalysed by formate C-acetyltransferase: pflB (PZ638_14380).
Pyruvate <=> (R)-Lactate. (R)-Lactate + NAD+ <=> Pyruvate + NADH + H+ (R00704, EC 1.1.1.28). Catalysed by D-lactate dehydrogenase (quinone): dld (PZ638_08905); D-lactate dehydrogenase: PZ638_11280.
Pyruvate <=> L-Cysteine. L-Cysteine + H2O <=> Hydrogen sulfide + Pyruvate + Ammonia (R00782, EC 4.4.1.1, 4.4.1.13). Catalysed by cystathionine gamma-lyase: PZ638_05645; cysteine-S-conjugate beta-lyase: metC, PZ638_05655.
L-Cystine <=> Thiocysteine. L-Cystine + H2O <=> Pyruvate + Ammonia + Thiocysteine (R02408, EC 4.4.1.1, 4.4.1.13). Catalysed by cystathionine gamma-lyase: PZ638_05645; cysteine-S-conjugate beta-lyase: metC, PZ638_05655.
L-Cysteate <=> 3-Sulfopyruvate. L-Cysteate + 2-Oxoglutarate <=> 3-Sulfopyruvate + L-Glutamate (R02433, EC 2.6.1.1). Catalysed by aspartate aminotransferase: PZ638_14190.
Pyruvate <=> D-Alanine. D-Alanine + 2-Oxoglutarate <=> Pyruvate + D-Glutamate (R01148, EC 2.6.1.21). Catalysed by D-alanine transaminase: PZ638_08440.
D-Alanine <=> D-Alanyl-D-alanine. ATP + 2 D-Alanine <=> ADP + Orthophosphate + D-Alanyl-D-alanine (R01150, EC 6.3.2.4). Catalysed by D-alanine-D-alanine ligase: PZ638_06120, ddlA (PZ638_10810).
Pyruvate <=> D-Alanine. D-Amino acid + Pyruvate <=> 2-Oxo acid + D-Alanine (R01344, EC 2.6.1.21). Catalysed by D-alanine transaminase: PZ638_08440.
Pyruvate <=> Mercaptopyruvate. Mercaptopyruvate + Thioredoxin <=> Hydrogen sulfide + Pyruvate + Thioredoxin disulfide (R03105, EC 2.8.1.2). Catalysed by thiosulfate/3-mercaptopyruvate sulfurtransferase: sseA (PZ638_14920).
L-Cysteine <=> D-Cysteine (R00903, EC 5.1.1.10). Catalysed by amino-acid racemase: PZ638_12085; amino-acid racemase: alr.
D-Cysteine <=> Pyruvate. D-Cysteine + H2O <=> Hydrogen sulfide + Ammonia + Pyruvate (R01874, EC 4.4.1.15). Catalysed by D-cysteine desulfhydrase: PZ638_10750.
Pyruvate <=> Acetate. Pyruvate + Ubiquinone + H2O <=> Acetate + Ubiquinol + CO2 (R03145, EC 1.2.5.1). Catalysed by pyruvate dehydrogenase (quinone): poxB (PZ638_00930).
3-Sulfinylpyruvate <=> 3-Sulfino-L-alanine. 3-Sulfino-L-alanine + 2-Oxoglutarate <=> 3-Sulfinylpyruvate + L-Glutamate (R02619, EC 2.6.1.1). Catalysed by aspartate aminotransferase: PZ638_14190.
L-Cysteine + [Enzyme]-cysteine <=> [Enzyme]-S-sulfanylcysteine. [Enzyme]-cysteine + L-Cysteine <=> [Enzyme]-S-sulfanylcysteine + L-Alanine (R07460, EC 2.8.1.7). Catalysed by cysteine desulfurase: PZ638_07520.
3-Sulfino-L-alanine <=> Hypotaurine. 3-Sulfino-L-alanine <=> Hypotaurine + CO2 (R02466, EC 4.1.1.15). Catalysed by glutamate decarboxylase: PZ638_20090.
Taurine <=> L-Cysteate. L-Cysteate <=> Taurine + CO2 (R01682, EC 4.1.1.15). Catalysed by glutamate decarboxylase: PZ638_20090.
Pyruvate <=> (R)-Lactate. (R)-Lactate + Quinone <=> Pyruvate + Hydroquinone (R11591, EC 1.1.5.12). Catalysed by D-lactate dehydrogenase (quinone): dld.
Mercaptopyruvate <=> L-Cysteine. L-Cysteine + 2-Oxoglutarate <=> Mercaptopyruvate + Glutamate (R00896, EC 2.6.1.1). Catalysed by aspartate aminotransferase: PZ638_14190.
Methylglyoxal <=> Hydroxyacetone. Methylglyoxal + NADPH + H+ <=> Hydroxyacetone + NADP+ (R02528, EC 1.1.1.-). Catalysed by NADP-dependent alcohol dehydrogenase: PZ638_10710.
Phosphoenolpyruvate <=> Pyruvate. Nucleoside triphosphate + Pyruvate <=> NDP + Phosphoenolpyruvate (R02320, EC 2.7.1.40). Catalysed by pyruvate kinase: pyk, pykF.
Oxaloacetate <=> L-Aspartate. L-Aspartate + H2O + Oxygen <=> Oxaloacetate + Ammonia + Hydrogen peroxide (R00357, EC 1.4.3.16). Catalysed by L-aspartate oxidase: nadB.
Glyoxylate <=> Glycolate. Glycolate + NAD+ <=> Glyoxylate + NADH + H+ (R00717, EC 1.1.1.29). Catalysed by glycerate dehydrogenase: PZ638_18140.
2-Oxoglutarate <=> Succinyl-CoA. 2-Oxoglutarate + CoA + NAD+ <=> Succinyl-CoA + CO2 + NADH + H+ (R08549, EC 1.2.1.105). Catalysed by 2-oxoglutarate dehydrogenase E1 component: sucA; dihydrolipoyl dehydrogenase: lpdA; 2-oxoglutarate dehydrogenase E2 component (dihydrolipoamide succinyltransferase): odhB.
D-Glutamate <=> D-Glutamine. D-Glutamine + H2O <=> D-Glutamate + Ammonia (R01579, EC 3.5.1.2). Catalysed by glutaminase: glsB.
L-Glutamine <=> D-Glutamine (R00579, EC 5.1.1.10). Catalysed by amino-acid racemase: PZ638_12085; amino-acid racemase: alr.
5'-Methylthioadenosine <=> 5'-S-Methyl-5'-thioinosine. 5'-Methylthioadenosine + H2O <=> 5'-S-Methyl-5'-thioinosine + Ammonia (R09660, EC 3.5.4.31). Catalysed by 5-methylthioadenosine/S-adenosylhomocysteine deaminase: PZ638_03230.
Succinate semialdehyde <=> 2,4-Dihydroxyhept-2-enedioate. Succinate semialdehyde + Pyruvate <=> 2,4-Dihydroxyhept-2-enedioate (R01647, EC 4.1.2.52). Catalysed by 4-hydroxy-2-oxoheptanedioate aldolase: hpaI (PZ638_03970).
2-Methylprop-2-enoyl-CoA <=> (S)-3-Hydroxyisobutyryl-CoA. 2-Methylprop-2-enoyl-CoA + H2O <=> (S)-3-Hydroxyisobutyryl-CoA (R04224, EC 4.2.1.17). Catalysed by enoyl-CoA hydratase: paaF; 3-hydroxyacyl-CoA dehydrogenase / enoyl-CoA hydratase / 3-hydroxybutyryl-CoA epimerase: fadJ; 3-hydroxyacyl-CoA dehydrogenase / enoyl-CoA hydratase / 3-hydroxybutyryl-CoA epimerase / enoyl-CoA isomerase: fadB.
(S)-Methylmalonate semialdehyde <=> Propanoyl-CoA. (S)-Methylmalonate semialdehyde + CoA + NAD+ <=> Propanoyl-CoA + CO2 + NADH + H+ (R00935, EC 1.2.1.27). Catalysed by malonate-semialdehyde dehydrogenase (acetylating) / methylmalonate-semialdehyde dehydrogenase: PZ638_05840.
(9Z,12Z,15Z)-Octadecatrienoic acid <=> Phosphatidylcholine. Phosphatidylcholine + H2O <=> 1-Acyl-sn-glycero-3-phosphocholine + (9Z,12Z,15Z)-Octadecatrienoic acid (R07859, EC 3.1.1.4). Catalysed by phospholipase A1/A2: pldA (PZ638_19410).
(9Z,12Z,15Z)-Octadecatrienoic acid <=> Phosphatidylcholine. Phosphatidylcholine + H2O <=> 2-Acyl-sn-glycero-3-phosphocholine + (9Z,12Z,15Z)-Octadecatrienoic acid (R07860, EC 3.1.1.32). Catalysed by phospholipase A1/A2: pldA.
D-Phenylalanine <=> Phenylpyruvate. D-Phenylalanine + H2O + Quinone <=> Phenylpyruvate + Ammonia + Hydroquinone (R01374, EC 1.4.5.1). Catalysed by D-amino-acid dehydrogenase: PZ638_04800, PZ638_10100.
D-Phenylalanine <=> Phenylpyruvate. D-Phenylalanine + 2-Oxoglutarate <=> Phenylpyruvate + D-Glutamate (R01582, EC 2.6.1.21). Catalysed by D-alanine transaminase: PZ638_08440.
Phenylacetic acid <=> Phenylacetaldehyde. Phenylacetaldehyde + NAD+ + H2O <=> Phenylacetic acid + NADH + H+ (R02536, EC 1.2.1.39). Catalysed by phenylacetaldehyde dehydrogenase: PZ638_02860.
2,5-Dihydroxybenzoate <=> Maleylpyruvate. 2,5-Dihydroxybenzoate + Oxygen <=> Maleylpyruvate (R02656, EC 1.13.11.4). Catalysed by gentisate 1,2-dioxygenase: PZ638_02310.
L-Phenylalanine <=> N-Acetyl-L-phenylalanine. Acetyl-CoA + L-Phenylalanine <=> CoA + N-Acetyl-L-phenylalanine (R00693, EC 2.3.1.53). Catalysed by L-phenylalanine/L-methionine N-acetyltransferase: PZ638_03015.
4-Hydroxyphenylacetaldehyde <=> 4-Hydroxyphenylacetate. 4-Hydroxyphenylacetaldehyde + NAD+ + H2O <=> 4-Hydroxyphenylacetate + NADH + H+ (R02695, EC 1.2.1.39). Catalysed by phenylacetaldehyde dehydrogenase: PZ638_02860.
4-Hydroxyphenylacetate <=> 3,4-Dihydroxyphenylacetate. 4-Hydroxyphenylacetate + Oxygen + NADH + H+ <=> 3,4-Dihydroxyphenylacetate + NAD+ + H2O (R02698, EC 1.14.14.9). Catalysed by 4-hydroxyphenylacetate 3-monooxygenase: hpaB (PZ638_03955); flavin reductase (NADH): hpaC.
Itaconate <=> Itaconyl-CoA. ATP + Itaconate + CoA <=> ADP + Orthophosphate + Itaconyl-CoA (R02404, EC 6.2.1.5). Catalysed by succinyl-CoA synthetase alpha subunit: sucD; succinyl-CoA synthetase beta subunit: sucC.
Glycerone phosphate <=> Methylglyoxal. Glycerone phosphate <=> Methylglyoxal + Orthophosphate (R01016, EC 4.2.3.3). Catalysed by methylglyoxal synthase: PZ638_14075.
2-Deoxy-5-keto-D-gluconic acid 6-phosphate <=> 2-Deoxy-5-keto-D-gluconic acid. 2-Deoxy-5-keto-D-gluconic acid + ATP <=> 2-Deoxy-5-keto-D-gluconic acid 6-phosphate + ADP (R05661, EC 2.7.1.92). Catalysed by 5-dehydro-2-deoxygluconokinase: iolC (PZ638_05870).
D-Ribulose 5-phosphate <=> D-Ribulose. ATP + D-Ribulose <=> ADP + D-Ribulose 5-phosphate (R01526, EC 2.7.1.47). Catalysed by D-ribulokinase: PZ638_12750.
D-Ribulose <=> Ribitol. Ribitol + NAD+ <=> D-Ribulose + NADH + H+ (R01895, EC 1.1.1.56). Catalysed by ribitol 2-dehydrogenase: PZ638_12745.
GTP <=> GMP. GTP + H2O <=> GMP + Diphosphate (R00426, EC 3.6.1.9). Catalysed by nucleoside triphosphate diphosphatase: mazG.
GTP <=> Guanosine 3'-diphosphate 5'-triphosphate. ATP + GTP <=> AMP + Guanosine 3'-diphosphate 5'-triphosphate (R00429, EC 2.7.6.5). Catalysed by GTP pyrophosphokinase: relA (PZ638_05115); GTP diphosphokinase / guanosine-3',5'-bis(diphosphate) 3'-diphosphatase: spoT (PZ638_01255).
Guanosine 3'-diphosphate 5'-triphosphate <=> Guanosine 3',5'-bis(diphosphate). Guanosine 3'-diphosphate 5'-triphosphate + H2O <=> Guanosine 3',5'-bis(diphosphate) + Orthophosphate (R03409, EC 3.6.1.11, 3.6.1.40). Catalysed by exopolyphosphatase / guanosine-5'-triphosphate,3'-diphosphate pyrophosphatase: PZ638_09440, gppA (PZ638_19635).
Guanosine 3',5'-bis(diphosphate) <=> GDP. Guanosine 3',5'-bis(diphosphate) + H2O <=> GDP + Diphosphate (R00336, EC 3.1.7.2). Catalysed by GTP diphosphokinase / guanosine-3',5'-bis(diphosphate) 3'-diphosphatase: spoT.
GDP <=> GTP. GTP + Pyruvate <=> GDP + Phosphoenolpyruvate (R00430, EC 2.7.1.40). Catalysed by pyruvate kinase: pyk, pykF.
GTP <=> 3',5'-Cyclic GMP. GTP <=> 3',5'-Cyclic GMP + Diphosphate (R00434, EC 4.6.1.1). Catalysed by adenylate cyclase, class 1: PZ638_19500; adenylate cyclase, class 2: PZ638_09095.
GMP <=> Guanosine. ATP + Guanosine <=> ADP + GMP (R01228, EC 2.7.1.73). Catalysed by inosine kinase: PZ638_05235.
Guanine <=> GMP. GMP + Diphosphate <=> Guanine + 5-Phospho-alpha-D-ribose 1-diphosphate (R01229, EC 2.4.2.22, 2.4.2.8). Catalysed by hypoxanthine phosphoribosyltransferase: hpt (PZ638_04990); xanthine phosphoribosyltransferase: gpt (PZ638_04410).
Xanthine <=> Xanthosine 5'-phosphate. Xanthosine 5'-phosphate + Diphosphate <=> Xanthine + 5-Phospho-alpha-D-ribose 1-diphosphate (R02142, EC 2.4.2.22, 2.4.2.8). Catalysed by hypoxanthine phosphoribosyltransferase: hpt; xanthine phosphoribosyltransferase: gpt.
Xanthosine 5'-phosphate <=> Xanthosine. Xanthosine 5'-phosphate + H2O <=> Xanthosine + Orthophosphate (R02719, EC 3.1.3.5). Catalysed by 5'-nucleotidase: PZ638_09060; 5'/3'-nucleotidase: surE; 5'-nucleotidase / UDP-sugar diphosphatase: ushA.
Xanthosine <=> Xanthine. Xanthosine + Orthophosphate <=> Xanthine + alpha-D-Ribose 1-phosphate (R02297, EC 2.4.2.1). Catalysed by purine-nucleoside phosphorylase: PZ638_20585; purine-nucleoside phosphorylase: deoD.
dGTP <=> dGMP. dGTP + H2O <=> dGMP + Diphosphate (R01855, EC 3.6.1.-). Catalysed by XTP/dITP diphosphohydrolase: PZ638_04245.
dGTP <=> Deoxyguanosine. dGTP + H2O <=> Deoxyguanosine + Triphosphate (R01856, EC 3.1.5.1). Catalysed by dGTPase: dgt (PZ638_05105), PZ638_06935.
Deoxyguanosine <=> dGMP. dGMP + H2O <=> Deoxyguanosine + Orthophosphate (R01968, EC 3.1.3.5, 3.1.3.89). Catalysed by 5'-nucleotidase: PZ638_09060; 5'/3'-nucleotidase: surE; 5'-deoxynucleotidase: yfbR (PZ638_08165); 5'-nucleotidase / UDP-sugar diphosphatase: ushA.
Deoxyguanosine <=> Guanine. Deoxyguanosine + Orthophosphate <=> Guanine + 2-Deoxy-D-ribose 1-phosphate (R01969, EC 2.4.2.1). Catalysed by purine-nucleoside phosphorylase: PZ638_20585; purine-nucleoside phosphorylase: deoD.
GTP <=> dGTP. GTP + Formate <=> dGTP + CO2 + H2O (R11633, EC 1.1.98.6). Catalysed by ribonucleoside-triphosphate reductase (formate): nrdD (PZ638_18915).
Dihydrofolate <=> Folate. Dihydrofolate + NAD+ <=> Folate + NADH + H+ (R02235, EC 1.5.1.3). Catalysed by dihydrofolate reductase: folA.
Folate <=> Tetrahydrofolate. Tetrahydrofolate + 2 NAD+ <=> Folate + 2 NADH + 2 H+ (R00937, EC 1.5.1.3). Catalysed by dihydrofolate reductase: folA.
Tetrahydrofolate <=> 10-Formyltetrahydrofolate. 10-Formyltetrahydrofolate + H2O <=> Formate + Tetrahydrofolate (R00944, EC 3.5.1.10). Catalysed by formyltetrahydrofolate deformylase: purU (PZ638_10180).
Folinic acid <=> 5,10-Methenyltetrahydrofolate. ATP + Folinic acid + H+ <=> ADP + Orthophosphate + 5,10-Methenyltetrahydrofolate (R02301, EC 6.3.3.2). Catalysed by 5-formyltetrahydrofolate cyclo-ligase: PZ638_06350.
Tetrahydrofolate <=> 10-Formyltetrahydrofolate. L-Methionyl-tRNA + 10-Formyltetrahydrofolate <=> Tetrahydrofolate + N-Formylmethionyl-tRNA (R03940, EC 2.1.2.9). Catalysed by methionyl-tRNA formyltransferase: fmt (PZ638_19765).
Tetrahydrofolate <=> 5,10-Methenyltetrahydrofolate. 5'-Phosphoribosylglycinamide + 5,10-Methenyltetrahydrofolate + H2O <=> 5'-Phosphoribosyl-N-formylglycinamide + Tetrahydrofolate (R04326, EC 2.1.2.2). Catalysed by phosphoribosylglycinamide formyltransferase 1: purN.
Folate <=> Tetrahydrofolate. Tetrahydrofolate + 2 NADP+ <=> Folate + 2 NADPH + 2 H+ (R00940, EC 1.5.1.3). Catalysed by dihydrofolate reductase: folA.
Dihydrofolate <=> Folate. Dihydrofolate + NADP+ <=> Folate + NADPH + H+ (R02236, EC 1.5.1.3). Catalysed by dihydrofolate reductase: folA.
L-Methionine <=> Methanethiol. O-Acetyl-L-homoserine + Methanethiol <=> L-Methionine + Acetate (R00651, EC 2.5.1.49). Catalysed by O-acetylhomoserine (thiol)-lyase: PZ638_02220.
Thiosulfate <=> Sulfite. Thiosulfate + Cyanide ion <=> Sulfite + Thiocyanate (R01931, EC 2.8.1.1). Catalysed by thiosulfate/3-mercaptopyruvate sulfurtransferase: sseA; thiosulfate sulfurtransferase: glpE (PZ638_00975).
P1,P4-Bis(5'-adenosyl)tetraphosphate <=> ADP. P1,P4-Bis(5'-adenosyl)tetraphosphate + H2O <=> 2 ADP (R00125, EC 3.6.1.41). Catalysed by bis(5'-nucleosyl)-tetraphosphatase (symmetrical): apaH (PZ638_16175).
AMP <=> Adenine. AMP + H2O <=> Adenine + D-Ribose 5-phosphate (R00182, EC 3.2.2.4). Catalysed by AMP nucleosidase: PZ638_10880; pyrimidine/purine-5'-nucleotide nucleosidase: ppnN (PZ638_15980).
Adenosine <=> Adenine. Adenosine + Orthophosphate <=> Adenine + alpha-D-Ribose 1-phosphate (R01561, EC 2.4.2.1). Catalysed by purine-nucleoside phosphorylase: PZ638_20585; purine-nucleoside phosphorylase: deoD; purine-nucleoside/S-methyl-5'-thioadenosine phosphorylase / adenosine deaminase: yfiH.
AMP <=> Adenine. AMP + Diphosphate <=> Adenine + 5-Phospho-alpha-D-ribose 1-diphosphate (R00190, EC 2.4.2.7). Catalysed by adenine phosphoribosyltransferase: apt (PZ638_05195).
ATP <=> AMP. ATP + H2O <=> AMP + Diphosphate (R00087, EC 3.6.1.9). Catalysed by nucleoside triphosphate diphosphatase: mazG.
ATP <=> 3',5'-Cyclic AMP. ATP <=> 3',5'-Cyclic AMP + Diphosphate (R00089, EC 4.6.1.1). Catalysed by adenylate cyclase, class 1: PZ638_19500; adenylate cyclase, class 2: PZ638_09095.
3',5'-Cyclic AMP <=> AMP. 3',5'-Cyclic AMP + H2O <=> AMP (R00191, EC 3.1.4.53). Catalysed by 3',5'-cyclic-AMP phosphodiesterase: cpdA (PZ638_16215).
dATP <=> dADP. dATP + Pyruvate <=> dADP + Phosphoenolpyruvate (R01138, EC 2.7.1.40). Catalysed by pyruvate kinase: pyk, pykF.
dADP <=> dAMP. ATP + dAMP <=> ADP + dADP (R01547, EC 2.7.4.3). Catalysed by adenylate kinase: adk.
dAMP <=> Deoxyadenosine. dAMP + H2O <=> Deoxyadenosine + Orthophosphate (R02088, EC 3.1.3.5, 3.1.3.89). Catalysed by 5'-nucleotidase: PZ638_09060; 5'/3'-nucleotidase: surE; 5'-deoxynucleotidase: yfbR; 5'-nucleotidase / UDP-sugar diphosphatase: ushA.
Deoxyadenosine <=> Deoxyinosine. Deoxyadenosine + H2O <=> Deoxyinosine + Ammonia (R02556, EC 3.5.4.4). Catalysed by adenosine deaminase: add.
Deoxyadenosine <=> Adenine. Deoxyadenosine + Orthophosphate <=> Adenine + 2-Deoxy-D-ribose 1-phosphate (R02557, EC 2.4.2.1). Catalysed by purine-nucleoside phosphorylase: PZ638_20585; purine-nucleoside phosphorylase: deoD.
ATP <=> dATP. ATP + Formate <=> dATP + CO2 + H2O (R11634, EC 1.1.98.6). Catalysed by ribonucleoside-triphosphate reductase (formate): nrdD.
Dimethyl sulfide <=> Dimethyl sulfoxide. Dimethyl sulfide + Menaquinone + H2O <=> Dimethyl sulfoxide + Menaquinol (R09501, EC 1.8.5.3). Catalysed by anaerobic dimethyl sulfoxide reductase subunit A: PZ638_08425, PZ638_11575, PZ638_18280; anaerobic dimethyl sulfoxide reductase subunit B: PZ638_05670, PZ638_08420, PZ638_11570, PZ638_18275; anaerobic dimethyl sulfoxide reductase subunit C: PZ638_05665, PZ638_08415, PZ638_11565.
L-Methionine <=> Methanethiol. L-Methionine + H2O <=> Methanethiol + Ammonia + 2-Oxobutanoate (R00654, EC 4.4.1.11). Catalysed by methionine-gamma-lyase: PZ638_03370, megL (PZ638_04625).
L-Methionine <=> L-Methionine S-oxide. L-Methionine + Thioredoxin disulfide + H2O <=> L-Methionine S-oxide + Thioredoxin (R02025, EC 1.8.4.14). Catalysed by L-methionine (R)-S-oxide reductase: PZ638_10025.
Cob(I)yrinate a,c diamide <=> Adenosyl cobyrinate a,c diamide. Cob(I)yrinate a,c diamide + ATP <=> Adenosyl cobyrinate a,c diamide + Triphosphate (R05220, EC 2.5.1.17). Catalysed by cob(I)alamin adenosyltransferase: cobO.
1-(5'-Phosphoribosyl)-5-amino-4-imidazolecarboxamide <=> 5-Amino-4-imidazolecarboxyamide. 1-(5'-Phosphoribosyl)-5-amino-4-imidazolecarboxamide + Diphosphate <=> 5-Amino-4-imidazolecarboxyamide + 5-Phospho-alpha-D-ribose 1-diphosphate (R04378, EC 2.4.2.7). Catalysed by adenine phosphoribosyltransferase: apt.
IMP <=> Inosine. ATP + Inosine <=> ADP + IMP (R01131, EC 2.7.1.73). Catalysed by inosine kinase: PZ638_05235.
Inosine <=> Hypoxanthine. Inosine + H2O <=> Hypoxanthine + D-Ribose (R01770, EC 3.2.2.2). Catalysed by inosine/uridine nucleosidase: PZ638_02510, PZ638_02840.
Hypoxanthine <=> Adenine. Adenine + H2O <=> Hypoxanthine + Ammonia (R01244, EC 3.5.4.2). Catalysed by adenine deaminase: PZ638_04830.
Hypoxanthine <=> Deoxyinosine. Deoxyinosine + Orthophosphate <=> Hypoxanthine + 2-Deoxy-D-ribose 1-phosphate (R02748, EC 2.4.2.1). Catalysed by purine-nucleoside phosphorylase: PZ638_20585; purine-nucleoside phosphorylase: deoD.
IMP <=> Hypoxanthine. IMP + Diphosphate <=> Hypoxanthine + 5-Phospho-alpha-D-ribose 1-diphosphate (R01132, EC 2.4.2.8). Catalysed by hypoxanthine phosphoribosyltransferase: hpt.
Dimethylallyl diphosphate <=> tRNA containing 6-isopentenyladenosine. Dimethylallyl diphosphate + tRNA adenine <=> Diphosphate + tRNA containing 6-isopentenyladenosine (R01122, EC 2.5.1.75). Catalysed by tRNA dimethylallyltransferase: miaA (PZ638_19325).
3-Methyl-2-oxobutanoic acid <=> L-Valine. L-Valine + Pyruvate <=> 3-Methyl-2-oxobutanoic acid + L-Alanine (R01215, EC 2.6.1.66). Catalysed by valine--pyruvate aminotransferase: PZ638_01295; alanine-synthesizing transaminase: PZ638_08170.
2-Oxobutanoate <=> Propanoyl-CoA. 2-Oxobutanoate + CoA <=> Propanoyl-CoA + Formate (R06987, EC 2.3.1.54). Catalysed by formate C-acetyltransferase: pflB.
D-Fructose <=> D-Fructose 6-phosphate. ATP + D-Fructose <=> ADP + D-Fructose 6-phosphate (R00760, EC 2.7.1.4). Catalysed by fructokinase: mak (PZ638_03340), PZ638_04905.
D-Fructose 1-phosphate <=> Glycerone phosphate. D-Fructose 1-phosphate <=> Glycerone phosphate + D-Glyceraldehyde (R02568, EC 4.1.2.13). Catalysed by fructose-bisphosphate aldolase, class II: fbaA.
D-Fructose 1-phosphate <=> D-Fructose 1,6-bisphosphate. ATP + D-Fructose 1-phosphate <=> ADP + D-Fructose 1,6-bisphosphate (R13203, EC 2.7.1.56). Catalysed by 1-phosphofructokinase: fruK (PZ638_05390), fruK (PZ638_08850).
D-Mannose <=> D-Mannose 6-phosphate. Protein N(pi)-phospho-L-histidine + D-Mannose <=> Protein histidine + D-Mannose 6-phosphate (R02630, EC 2.7.1.191). Catalysed by mannose PTS system EIIA component: PZ638_17875; mannose PTS system EIIAB component: manX (PZ638_09955); mannose PTS system EIIC component: PZ638_09950, PZ638_17885; mannose PTS system EIID component: PZ638_09945, PZ638_17890.
D-Fructose <=> D-Fructose 1-phosphate. Protein N(pi)-phospho-L-histidine + D-Fructose <=> Protein histidine + D-Fructose 1-phosphate (R03232, EC 2.7.1.202). Catalysed by fructose PTS system EIIBC or EIIC component: fruA (PZ638_05385), PZ638_15120.
alpha-D-Glucose <=> beta-D-Glucose (R01602, EC 5.1.3.3). Catalysed by aldose 1-epimerase: PZ638_06495, galM.
alpha-D-Glucose 6-phosphate <=> alpha-D-Glucose. Protein N(pi)-phospho-L-histidine + D-Glucose <=> Protein histidine + alpha-D-Glucose 6-phosphate (R02738, EC 2.7.1.199). Catalysed by sugar PTS system EIIA component: crr (PZ638_07690); maltose/glucose PTS system EIICB component: PZ638_00585.
CTP <=> CMP. CTP + H2O <=> CMP + Diphosphate (R00515, EC 3.6.1.9, 3.6.1.-). Catalysed by nucleoside triphosphate diphosphatase: mazG; nucleoside triphosphate pyrophosphatase: PZ638_17070.
CMP <=> Cytosine. CMP + H2O <=> Cytosine + D-Ribose 5-phosphate (R00510, EC 3.2.2.10). Catalysed by pyrimidine/purine-5'-nucleotide nucleosidase: ppnN.
CMP <=> Cytidine. CMP + H2O <=> Cytidine + Orthophosphate (R00511, EC 3.1.3.5). Catalysed by 5'-nucleotidase: PZ638_09060; 5'/3'-nucleotidase: surE; 5'-nucleotidase / UDP-sugar diphosphatase: ushA.
Cytidine <=> Uridine. Cytidine + H2O <=> Uridine + Ammonia (R01878, EC 3.5.4.5). Catalysed by cytidine deaminase: cdd (PZ638_14770).
Uridine <=> Uracil. Uridine + H2O <=> Uracil + D-Ribose (R01080, EC 3.2.2.3). Catalysed by inosine/uridine nucleosidase: PZ638_02510, PZ638_02840.

The pathway described above: Metabolic pathways - Providencia hangzhouensis
KEGG pathway phag01100
